# Cardiolipin Biosynthesis CL(i-14:0/a-15:0/a-13:0/i-19:0) (SMP0061185, PW062136)

Organism: Homo sapiens
Category: Disease

## Summary
Cardiolipin (CL) is an important component of the inner mitochondrial membrane where it constitutes about 20% of the total lipid composition. It is essential for the optimal function of numerous enzymes that are involved in mitochondrial energy metabolism. (Wikipedia) Cardiolipin biosynthesis occurs mainly in the mitochondria, but there also exists an alternative synthesis route for CDP-diacylglycerol that takes place in the endoplasmic reticulum. This second route may supplement this pathway. All membrane-localized enzymes are coloured dark green in the image. First, dihydroxyacetone phosphate (or glycerone phosphate) from glycolysis is used by the cytosolic enzyme glycerol-3-phosphate dehydrogenase [NAD(+)] to synthesize sn-glycerol 3-phosphate. Second, the mitochondrial outer membrane enzyme glycerol-3-phosphate acyltransferase esterifies an acyl-group to the sn-1 position of sn-glycerol 3-phosphate to form 1-acyl-sn-glycerol 3-phosphate (lysophosphatidic acid or LPA). Third, the enzyme 1-acyl-sn-glycerol-3-phosphate acyltransferase converts LPA into phosphatidic acid (PA or 1,2-diacyl-sn-glycerol 3-phosphate) by esterifying an acyl-group to the sn-2 position of the glycerol backbone. PA is then transferred to the inner mitochondrial membrane to continue cardiolipin synthesis. Fourth, magnesium-dependent phosphatidate cytidylyltransferase catalyzes the conversion of PA into CDP-diacylglycerol. Fifth, CDP-diacylglycerol--glycerol-3-phosphate 3-phosphatidyltransferase synthesizes phosphatidylglycerophosphate (PGP). Sixth, phosphatidylglycerophosphatase and protein-tyrosine phosphatase dephosphorylates PGP to form phosphatidylglycerol (PG). Last, cardiolipin synthase catalyzes the synthesis of cardiolipin by transferring a phosphatidyl group from a second CDP-diacylglycerol to PG. It requires a divalent metal cation cofactor. Newly synthesized cardiolipins undergo remodeling, a process carried out by the enzyme tafazzin. A mutated tafazzin gene disrupts this post-synthetic remodeling and causes Barth syndrome (BTHS), an X-linked human disease (PMID: 16973164). BTHS patients seem to lack acyl specificity and consequently, many potential cardiolipin species can exist (PMID: 16226238).

## Proteins
Phosphatidate cytidylyltransferase 2 (CDS2, O95674); Cardiolipin synthase (CRLS1, Q9UJA2); CDP-diacylglycerol--glycerol-3-phosphate 3-phosphatidyltransferase, mitochondrial (PGS1, Q32NB8); Glycerol-3-phosphate acyltransferase 1, mitochondrial (GPAM, Q9HCL2); Glycerol-3-phosphate dehydrogenase [NAD(+)], cytoplasmic (GPD1, P21695); Phosphatidylglycerophosphatase and protein-tyrosine phosphatase 1 (PTPMT1, Q8WUK0); 1-acyl-sn-glycerol-3-phosphate acyltransferase epsilon (AGPAT5, Q9NUQ2)

## Metabolites
Anteisopentadecanoyl-CoA; CDP-DG(a-13:0/i-19:0); CDP-DG(i-14:0/a-15:0); CL(i-14:0/a-15:0/a-13:0/i-19:0); Coenzyme A; Cytidine monophosphate; Cytidine triphosphate; Dihydroxyacetone phosphate; Glycerol 3-phosphate; Hydrogen Ion; Isotetradecanoyl-CoA; LPA(i-14:0/0:0); NAD; NADH; PA(i-14:0/a-15:0); PG(i-14:0/a-15:0); PGP(i-14:0/a-15:0); Phosphate; Pyrophosphate; Water

## Reactions
1. NADH + Dihydroxyacetone phosphate + Hydrogen Ion => NAD + Glycerol 3-phosphate; catalysed by Glycerol-3-phosphate dehydrogenase [NAD(+)], cytoplasmic (GPD1)
2. Isotetradecanoyl-CoA + Glycerol 3-phosphate => Coenzyme A + LPA(i-14:0/0:0); catalysed by Glycerol-3-phosphate acyltransferase 1, mitochondrial (GPAM)
3. LPA(i-14:0/0:0) + Anteisopentadecanoyl-CoA => Coenzyme A + PA(i-14:0/a-15:0); catalysed by 1-acyl-sn-glycerol-3-phosphate acyltransferase epsilon (AGPAT5)
4. Cytidine triphosphate + PA(i-14:0/a-15:0) => CDP-DG(i-14:0/a-15:0) + Pyrophosphate; catalysed by Phosphatidate cytidylyltransferase 2 (CDS2); EC 2.7.7.41
5. CDP-DG(i-14:0/a-15:0) + Glycerol 3-phosphate => Cytidine monophosphate + PGP(i-14:0/a-15:0); catalysed by CDP-diacylglycerol--glycerol-3-phosphate 3-phosphatidyltransferase, mitochondrial (PGS1); EC 2.7.8.5
6. Water + PGP(i-14:0/a-15:0) => PG(i-14:0/a-15:0) + Phosphate; catalysed by Phosphatidylglycerophosphatase and protein-tyrosine phosphatase 1 (PTPMT1)
7. CDP-DG(a-13:0/i-19:0) + PG(i-14:0/a-15:0) => Cytidine monophosphate + CL(i-14:0/a-15:0/a-13:0/i-19:0); catalysed by Cardiolipin synthase (CRLS1)

## Linked pathways
Glycolysis via Dihydroxyacetone phosphate

## References
PMID 16678169, PMID 21173190, PMID 22409430, PMID 18238778, PMID 16460752, PMID 24549054, PMID 7772607, PMID 14702039, PMID 17974005